Propanoate metabolism in Lacticaseibacillus casei LC2W
Subsystem of Lactobacillus casei LC2W (Tjmoutinho/Lactobacillus), a genome-scale metabolic model of Lacticaseibacillus casei LC2W. It holds 8 reactions and 11 genes.
The model file names no subsystems; reactions are grouped by the subsystem or pathway that their identifiers have in BiGG, VMH, KEGG or MetaCyc, so a group may be only a fragment of its pathway.

1. (S)-2-Methyl-3-oxopropanoyl-CoA:pyruvate carboxyltransferase (rxn00678_c), EC 2.1.3.1
   Pyruvate + D-methylmalonyl-CoA ⇌ Oxaloacetate + Propionyl-CoA  (cytosol)
   Genes: 999378_._3_._peg_._1597

2. Malonyl-CoA:pyruvate carboxytransferase (rxn00258_c), EC 2.1.3.1
   Pyruvate + Malonyl-CoA ⇌ Acetyl-CoA + Oxaloacetate  (cytosol)
   Genes: 999378_._3_._peg_._1597

3. propanoyl-CoA:formate C-propanoyltransferase (rxn04794_c), EC 2.3.1.-, 2.3.1.54
   CoA + 2-Oxobutyrate ⇌ Formate + Propionyl-CoA  (cytosol)
   Genes: 999378_._3_._peg_._1549

4. propanoyl-CoA:phosphate propanoyltransferase (rxn00670_c), EC 2.3.1.-, 2.3.1.222, 2.3.1.8
   Phosphate + Propionyl-CoA ⇌ CoA + Propionyl phosphate  (cytosol)
   Genes: 999378_._3_._peg_._1124

5. ATP:propanoate phosphotransferase (rxn00985_c), EC 2.7.2.1, 2.7.2.15
   ATP + Propionate ⇌ ADP + Propionyl phosphate  (cytosol)
   Genes: 999378_._3_._peg_._158 or 999378_._3_._peg_._2273

6. 3-oxopropanoate:NADP+ oxidoreductase (CoA-malonylating) (rxn00532_c), EC 1.2.1.-, 1.2.1.18, 1.2.1.75
   NADP + CoA + 3-Oxopropanoate ⇌ NADPH + H+ + Malonyl-CoA  (cytosol)
   Genes: 999378_._3_._peg_._100

7. (S)-Methylmalonyl-CoA hydrolase (rxn01995_c), EC 3.1.2.17
   H2O + D-methylmalonyl-CoA ⇌ CoA + H+ + Methylmalonate  (cytosol)
   Genes: 999378_._3_._peg_._2075

8. 2-Hydroxybutyrate:NAD+ oxidoreductase (rxn00741_c), EC 1.1.1.27
   NAD + 2-Hydroxybutyrate ⇌ NADH + H+ + 2-Oxobutyrate  (cytosol)
   Genes: 999378_._3_._peg_._1453 or 999378_._3_._peg_._2630 or 999378_._3_._peg_._2689 or 999378_._3_._peg_._684